One subsystem of Lactobacillus plantarum strain ATCC 8014 (Tjmoutinho/Lactobacillus), a genome-scale metabolic model of Lactiplantibacillus plantarum: 3 reactions and 6 genes.
The model file names no subsystems; reactions are grouped by the subsystem or pathway that their identifiers have in BiGG, VMH, KEGG or MetaCyc, so a group may be only a fragment of its pathway.

1. ATP:acetate phosphotransferase, EC 2.7.2.1, 2.7.2.15
   ATP + Acetate <=> ADP + Acetylphosphate  (cytosol)
   Genes: 1590_._619_._peg_._1979 or 1590_._619_._peg_._205 or 1590_._619_._peg_._284

2. acetyl-CoA:phosphate acetyltransferase, EC 2.3.1.8
   Phosphate + Acetyl-CoA <=> CoA + Acetylphosphate  (cytosol)
   Genes: 1590_._619_._peg_._708

3. L-arginine:taurine amidinotransferase, EC 2.1.4.1
   L-Arginine + Taurine <=> Ornithine + Taurocyamine  (cytosol)
   Genes: 1590_._619_._peg_._2214 or 1590_._619_._peg_._3017

Subsystem: Taurine and hypotaurine metabolism